Gut microbiome atlas model msp_1111, a genome-scale metabolic model of [Clostridium] sp. CAG:568 (metagenomic species pangenome msp_1111): subsystems with one or two reactions
The model file names no subsystems; reactions are grouped by the subsystem or pathway that their identifiers have in BiGG, VMH, KEGG or MetaCyc, so a group may be only a fragment of its pathway.

1. Pyrophosphate phosphohydrolase, EC 3.6.1.1
   H2O + PPi → 2 Phosphate + 2 H+  (cytosol)
Subsystem: (aminomethyl)phosphonate degradation

1. Putrescine:putrescine 4-aminobutyltransferase (ammonia-forming), EC 2.5.1.44
   2 Putrescine ⇌ NH3 + Homospermidine  (cytosol)
Subsystem: Tropane, piperidine and pyridine alkaloid biosynthesis

1. Ammonia:(acceptor) oxidoreductase, EC 1.7.1.10, 1.7.99.1
   NADH + 2 H+ + Hydroxylamine → H2O + NAD + NH3  (cytosol)
2. ATP:carbamate phosphotransferase, EC 2.7.2.2
   ADP + Carbamoylphosphate → ATP + H+ + Carbamate  (cytosol)
Subsystem: Nitrogen metabolism

1. pyruvate:NAD+ 2-oxidoreductase (CoA-acetylating), EC 1.2.4.1, 1.8.1.4, 2.3.1.12, 1.2.1.51
   NAD + CoA + Pyruvate → NADH + CO2 + Acetyl-CoA  (cytosol)
Subsystem: pyruvate fermentation to acetate and lactate I

1. L-Alanine racemase, EC 5.1.1.1
   L-Alanine ⇌ D-Alanine  (cytosol)
Subsystem: D-Alanine metabolism

1. (S)-3-Hydroxy-3-methylglutaryl-CoA acetoacetate-lyase, EC 4.1.3.4
   HMG-CoA ⇌ Acetyl-CoA + Acetoacetate  (cytosol)
2. Succinyl-CoA:3-oxo-acid CoA-transferase, EC 2.8.3.5
   Succinyl-CoA + Acetoacetate ⇌ Succinate + Acetoacetyl-CoA  (cytosol)
Subsystem: Synthesis and degradation of ketone bodies

1. 3'-Phospho-5'-adenylyl sulfate 3'(2')-phosphohydrolase, EC 3.1.3.7
   H2O + 3-phosphoadenylylsulfate → Phosphate + H+ + APS  (cytosol)
2. Sulfite:oxygen oxidoreductase, EC 1.8.3.1
   H2O + O2 + Sulfite → H2O2 + Sulfate + H+  (cytosol)
Subsystem: Sulfur metabolism

1. O-Acetyl-L-homoserine acetate-lyase (adding methanethiol), EC 2.5.1.49, 4.2.99.10
   MTTL + O-Acetyl-L-homoserine → Acetate + L-Methionine + H+  (cytosol)
Subsystem: S-methyl-5-thio-alpha-D-ribose 1-phosphate degradation II

1. D-Glucose:D-fructose oxidoreductase, EC 1.1.99.28
   D-Glucose + D-Fructose → Gluconolactone + Sorbitol  (cytosol)
Subsystem: sorbitol biosynthesis II

1. beta-Aminopropion aldehyde:NAD+ oxidoreductase, EC 1.2.1.3
   H2O + NAD + 3-Aminopropanal → NADH + 2 H+ + beta-Alanine  (cytosol)
Subsystem: beta-Alanine metabolism

1. UDP galactose:undecaprenyl-phosphate galactose phosphotransferase, EC 2.7.8.6
   UDP-galactose + Undecaprenylphosphate ⇌ UMP + alpha-D-Galactosyl-diphosphoundecaprenol  (cytosol)
Subsystem: succinoglycan biosynthesis

1. D-Gluconate:NAD+ 5-oxidoreductase, EC 1.1.1.69
   NADH + H+ + 5-Dehydrogluconate → NAD + GLCN  (cytosol)
2. D-Gluconate:NADP+ 5-oxidoreductase, EC 1.1.1.69
   NADPH + H+ + 5-Dehydrogluconate → NADP + GLCN  (cytosol)
Subsystem: L-idonate degradation

1. ATP:Sedoheptulose 7-phosphate 1-phosphotransferase, EC 2.7.1.11
   ATP + Sedoheptulose7-phosphate → ADP + Sedoheptulose 1,7-bisphosphate  (cytosol)
Subsystem: sedoheptulose bisphosphate bypass

1. Spermidine:putrescine 4-aminobutyltransferase, EC 2.5.1.45, 2.5.1.44
   Putrescine + Spermidine ⇌ 1,3-Propanediamine + Homospermidine  (cytosol)
Subsystem: homospermidine biosynthesis

1. L-Aspartate-4-semialdehyde hydro-lyase (adding pyruvate and, EC 4.2.1.52
   Pyruvate + L-Aspartate4-semialdehyde → 2 H2O + H+ + Dihydrodipicolinate  (cytosol)
Subsystem: L-lysine biosynthesis I

1. amygdalin beta-glucosidase, EC 3.2.1.117
   H2O + (R)-Amygdalin → D-Glucose + (R)-Prunasin  (cytosol)
2. (R)-Prunasin beta-D-glucohydrolase, EC 3.2.1.118
   H2O + (R)-Prunasin → D-Glucose + Mandelonitrile  (cytosol)
Subsystem: Cyanoamino acid metabolism

1. D-Glucuronolactone:NAD+ oxidoreductase, EC 1.2.1.3
   2 H2O + NAD + Glucurone → NADH + 3 H+ + D-Glucarate  (cytosol)
Subsystem: Ascorbate and aldarate metabolism

1. (S)-3-Hydroxybutanoyl-CoA hydro-lyase, EC 4.2.1.17
   (S)-3-Hydroxybutyryl-CoA ⇌ H2O + Crotonyl-CoA  (cytosol)
2. primary_alcohol:NAD+ oxidoreductase, EC 1.1.1.1, 1.1.1.71
   NADH + H+ + RCHO → NAD + 1-Alcohol  (cytosol)
Subsystem: Fatty Acid Degradation

1. O3-Acetyl-L-serine acetate-lyase (adding hydrogen sulfide), EC 2.5.1.47
   O-Acetyl-L-serine + Selenide ⇌ Acetate + H+ + Selenocysteine  (cytosol)
Subsystem: superpathway of seleno-compound metabolism

1. D-threo-2,4-diaminopentanoate:NADP+ oxidoreductase(phosphorylating), EC 1.2.1.12, 1.4.1.12
   H2O + NADP + 2,4-Diaminopentanoate ⇌ NADPH + NH3 + H+ + 2-Amino-4-oxopentanoate  (cytosol)
Subsystem: D-Arginine and D-ornithine metabolism

1. 3-Ketolactose galactohydrolase, EC 3.2.1.23
   H2O + 3-Ketolactose → beta-D-Glucose + 3-Keto-beta-D-galactose  (cytosol)
Subsystem: lactose degradation II

1. Selenocystathionine L-homocysteine-lyase (deaminating), EC 4.4.1.8
   H2O + Selenocystathionine → NH3 + Pyruvate + Selenohomocysteine  (cytosol)
2. Hydrogen selenide:NADP+ oxidoreductase, EC 1.8.1.-
   3 NADPH + 3 H+ + Selenite → 3 H2O + 3 NADP + Selenide  (cytosol)
Subsystem: Selenocompound metabolism

1. beta-D-Glucosyl-2-coumarinate glucohydrolase, EC 3.2.1.21
   H2O + beta-D-Glucosyl-2-coumarinate → D-Glucose + 2-Coumarinate  (cytosol)
Subsystem: Phenylpropanoid biosynthesis

1. (R)-2,3-Dihydroxy-3-methylpentanoate hydro-lyase, EC 4.2.1.9
   2,3-Dihydroxy-3-methylvalerate → H2O + 3MOP  (cytosol)
2. 2-aceto-2-hydroxybutanoate synthase, EC 4.1.3.18
   Pyruvate + H+ + 2-Oxobutyrate → CO2 + 2-Aceto-2-hydroxybutanoate  (cytosol)
Subsystem: Valine, leucine and isoleucine biosynthesis

1. 2-Hydroxy-6-oxoocta-2,4,7-trienoate formylhydrolase, EC 3.7.1.9
   H2O + 2-Hydroxy-6-oxoocta-2,4,7-trienoate → H+ + Acrylate + Oxopent-4-enoate  (cytosol)
2. rxn03799, EC 2.8.3.12
   Acetyl-CoA + Acrylate ⇌ Acetate + Acrylyl-CoA  (cytosol)
Subsystem: Styrene degradation

1. 2-Hydroxy-6-oxo-octa-2,4-dienoate acylhydrolase, EC 3.7.1.-
   H2O + 2-Hydroxy-6-oxo-octa-2,4-dienoate → H+ + Propionate + Oxopent-4-enoate  (cytosol)
Subsystem: Ethylbenzene degradation

1. UDP-N-acetyl-D-mannosamine:N-acetyl-beta-D-, EC 2.4.1.187
   UDP-N-acetyl-D-mannosamine + Undecaprenyl diphospho N-acetyl-glucosamine ⇌ UDP + N-Acetyl-beta-D-mannosaminyl-1,4-N-acetyl-D- glucosaminyldiphosphoundecaprenol  (cytosol)
Subsystem: poly(ribitol phosphate) wall teichoic acid biosynthesis I (B. subtilis)

1. FMNH2:NAD+ oxidoreductase, EC 1.5.1.29
   NADH + FMN + H+ → NAD + FMNH2  (cytosol)
Subsystem: Butirosin and neomycin biosynthesis

1. 2-Hydroxy-5-methyl-cis,cis-muconic-semialdehyde formylhydrolase, EC 3.7.1.9
   H2O + 2-Hydroxy-5-methyl-cis,cis-muconic semialdehyde → Formate + H+ + 2-Hydroxy-cis-hex-2,4-dienoate  (cytosol)
Subsystem: Xylene degradation

1. Aldehyde:NAD+ oxidoreductase, EC 1.2.1.3
   H2O + NAD + Perillaldehyde → NADH + 2 H+ + Perillic acid  (cytosol)
Subsystem: Limonene and pinene degradation

1. sedoheptulose-7-phosphate:D-glyceraldehyde-3-phosphate, EC 2.2.1.1
   ribose-5-phosphate + Aminofructose 6-phosphate → Sedoheptulose7-phosphate + Iminoerythrose 4-phosphate  (cytosol)
Subsystem: Biosynthesis of ansamycins

1. aryl-ester hydrolase, EC 3.1.1.2
   Acetate + Quinol → H2O + 4-Hydroxyphenylacetate  (cytosol)
Subsystem: Bisphenol degradation

1. alcohol:NAD+ oxidoreductase, EC 1.1.1.1
   NADH + H+ + 1-Naphthaldehyde → NAD + 1-Naphthalenemethanol  (cytosol)
2. alcohol:NAD+ oxidoreductase, EC 1.1.1.1
   NADH + H+ + 2-Naphthaldehyde → NAD + (2-Naphthyl)methanol  (cytosol)
Subsystem: Naphthalene degradation

1. rxn04865, EC 1.1.1.271
   GDP-4-dehydro-D-rhamnose ⇌ GDP-4-keto-6-L-deoxygalactose  (cytosol)
Subsystem: colanic acid building blocks biosynthesis

1. fatty-acid--CoA ligase (tetradecanoate), EC 6.2.1.3
   ATP + CoA + H+ + Myristic acid → PPi + AMP + Myristoyl-CoA  (cytosol)
Subsystem: long-chain fatty acid activation

1. GDPmannose:dolichyl-phosphate O-beta-D-mannosyltransferase, EC 2.4.1.83
   GDP-mannose + Dolichyl phosphate ⇌ GDP + Dolichyl phosphate D-mannose  (cytosol)
Subsystem: N-Glycan biosynthesis

1. S-(5-deoxy-D-ribos-5-yl)-L-homocysteine homocysteine-lyase, EC 4.4.1.21
   S-Ribosylhomocysteine → Homocysteine + 4-5-dihydroxy-2-3-pentanedione  (cytosol)
Subsystem: S-adenosyl-L-methionine cycle I

1. Acetyl-CoA:1-alkyl-sn-glycero-3-phosphate 2-O-acetyltransferase, EC 2.3.1.51
   Acyl-CoA + 1-Alkyl-sn-glycero-3-phosphate → CoA + 2-Acyl-1-alkyl-sn-glycero-3-phosphate  (cytosol)
Subsystem: Ether lipid metabolism

1. N-Acetyl-D-galactosaminyl-(N-acetylneuraminyl)-D-galactosyl-D-, EC 3.2.1.52
   H2O + GM2 → N-Acetyl-D-chondrosamine + GM3  (cytosol)
Subsystem: Glycosphingolipid biosynthesis - ganglio series

1. Endotoxin Synthesis (lauroyl transferase), EC 2.3.1.-
   kdo2-lipid iva + Dodecanoyl-ACP → Lauroyl-KDO2-lipid IV(A) + ACP  (cytosol)
Subsystem: Lipopolysaccharide biosynthesis

1. Penicillin hydrolase, EC 3.5.2.6
   H2O + Penam → H+ + Penicilloic acid  (cytosol)
Subsystem: Penicillin and cephalosporin biosynthesis

1. rxn07456, EC 6.3.5.5
   2 ATP + NH3 + H2CO3 → 2 ADP + Phosphate + H+ + Carbamoylphosphate  (cytosol)
Subsystem: UREA CYCLE

1. D-Ala-D-Ala dipeptidase, EC 3.4.13.22, 3.4.17.14
   H2O + Ala-Ala ⇌ 2 D-Alanine  (cytosol)
Subsystem: vancomycin resistance I

1. rxn07573, EC 1.1.1.-
   NADPH + H+ + 3-Oxostearoyl-CoA → NADP + 3-Hydroxystearoyl-CoA  (cytosol)
Subsystem: Biosynthesis of unsaturated fatty acids

1. enoyl-[acyl-carrier-protein] reductase (NADH) (n-C16:0), EC 1.3.1.9
   NADH + H+ + (2E)-Hexadecenoyl-[acp] → NAD + Palmitoyl-ACP  (cytosol)
2. fatty-acyl-ACP hydrolase, EC 3.1.2.14
   H2O + Palmitoyl-ACP → H+ + Palmitate + ACP  (cytosol)
Subsystem: superpathway of fatty acid biosynthesis II (plant)

1. enoyl-[acyl-carrier-protein] reductase (NADPH) (n-C16:0), EC 1.3.1.10
   NADPH + H+ + (2E)-Hexadecenoyl-[acp] → NADP + Palmitoyl-ACP  (cytosol)
Subsystem: palmitate biosynthesis I (animals and fungi)

1. stearoyl-glycerol-3-phosphate O-acyltransferase, EC 2.3.1.15
   Glycerol-3-phosphate + strcoa → CoA + 1-octadecanoyl-sn-glycerol 3-phosphate  (cytosol)
Subsystem: superpathway of phospholipid biosynthesis I (bacteria)

1. beta-D-glucuronoside glucuronosohydrolase, EC 3.2.1.31
   H2O + Luteolin 7-O-[beta-D-glucuronosyl-(1->2)-beta-D-glucuronide]-4'-O-beta-D- glucuronide → Glucuronate + Luteolin 7-O-beta-D-diglucuronide  (cytosol)
Subsystem: Flavone and flavonol biosynthesis

1. retinol: NADP+ oxidoreductase, EC 1.1.1.-, 1.1.1.300
   NADPH + H+ + Retinal → NADP + Retinol  (cytosol)
2. rxn11894, EC 1.1.1.-
   NADP + 9-cis-Retinol ⇌ NADPH + H+ + 9-cis-Retinal  (cytosol)
Subsystem: Retinol metabolism

1. Monoethylglycinexylidide amidohydrolase, EC 3.1.1.1
   H2O + Monoethylglycinexylidide ⇌ H+ + 2,6-DMA + N-Ethylglycine  (cytosol)
Subsystem: Drug metabolism - cytochrome P450

1. 2-dehydro-L-idonate:NADP+ 5-oxidoreductase, EC 1.1.1.274
   NADP + L-Sorbosonate ⇌ NADPH + H+ + 2,5-diketo-D-gluconate  (cytosol)
Subsystem: ketogluconate metabolism

1. ATP synthase (four protons for one ATP) (periplasm), EC 3.6.3.14, 7.1.2.2
   ADP [cytosol] + Phosphate [cytosol] + 4 H+ [extracellularC] → H2O [cytosol] + ATP [cytosol] + 3 H+ [cytosol]
Subsystem: ATP biosynthesis

1. 4-Methyl-2-oxopentanoate:NAD+ oxidoreductase, EC 1.2.1.25
   ADP + Phosphate + Isovaleryl-CoA → ATP + CoA + Isovaleric acid  (cytosol)
Subsystem: L-leucine degradation I